Path2Models BMID000000142056: D-Alanine metabolism
Organism: Desulfovibrio piezophilus (strain DSM 21447 / JCM 15486 / C1TLV30)
2 reactions and 2 genes.
The model assigns no subsystems; reactions are grouped by the KEGG pathway of their KEGG reaction, so a group may be only a fragment of its pathway. Arrows are two-way because the pipeline did not curate directions.

1. D-alanine:D-alanine ligase (ADP-forming) (MNXR614_i), EC 6.3.2.4
   H(+) + D-alanyl-D-alanine + ADP + phosphate <-> 2 D-alanine zwitterion + ATP  (intracellular)
   Genes: BN4_20442

2. alanine racemase (MNXR626_i), EC 5.1.1.1
   D-alanine zwitterion <-> L-alanine zwitterion  (intracellular)
   Genes: BN4_11646